Sulfur cycle - Lacticaseibacillus paracasei subsp. paracasei
KEGG pathway lpap01320
Organism: Lacticaseibacillus paracasei subsp. paracasei (Prokaryotes > Bacteria > Bacilli > Lacticaseibacillus)
Projected from a reference pathway through KEGG orthologs, so not all of it need apply to this organism.
Class: Pathway map

Sulfur is one of the six most common chemical elements CHNOPS that constitute living organisms. This map shows a biogeochemical cycle of sulfur compounds and how different microorganisms are responsible for chemical transformations under different environments including atmospheric, hydrospheric and lithospheric environments. Details of chemical reactions and responsible enzymes are shown in map00920 for Sulfur metabolism. Here chemical transformations are represented by KEGG modules, including sulfur reduction from elemental sulfur to hydrogen sulfide by sulfur-reducing bacteria and archaea, sulfide oxidation from hydrogen sulfide to elemental sulfur by sulfur-oxidizing phototrophs, sulfur oxidataion from thiosulfate to sulfate by sulfur-oxidizing chemotrophs, dissimilatory sulfate reduction by sulfate-reducing bacteria and archaea, and assimilatory sulfate reduction by both prokaryotes and eukaryotes excluding animals.

Reactions:
  Hydrogen sulfide => L-Cysteine. O-Acetyl-L-serine + Hydrogen sulfide <=> L-Cysteine + Acetate (R00897, EC 2.5.1.47). Catalysed by cysteine synthase: LBPC_0446.

Modules complete in this genome:
  Cysteine biosynthesis, serine => cysteine (M00021)
